Biosynthesis of cofactors - Companilactobacillus alimentarius
KEGG pathway lali01240
Organism: Companilactobacillus alimentarius (Prokaryotes > Bacteria > Bacilli > Companilactobacillus)
The steps and any description are KEGG's general ones. This genome's genes are matched to them by orthology.
Class: Pathway map

[Riboflavin biosynthesis, plants and bacteria, GTP => riboflavin/FMN/FAD (module M00125, complete in this genome)]
(1) GTP => 2,5-Diamino-6-(5-phospho-D-ribosylamino)pyrimidin-4(3H)-one. GTP + 4 H2O <=> Formate + 2,5-Diamino-6-(5-phospho-D-ribosylamino)pyrimidin-4(3H)-one + 2 Orthophosphate (R00425, EC 3.5.4.25). Catalysed by 3,4-dihydroxy 2-butanone 4-phosphate synthase / GTP cyclohydrolase II: LA20249_02100.
(2) 2,5-Diamino-6-(5-phospho-D-ribosylamino)pyrimidin-4(3H)-one => 5-Amino-6-(5'-phosphoribosylamino)uracil. 2,5-Diamino-6-(5-phospho-D-ribosylamino)pyrimidin-4(3H)-one + H2O <=> 5-Amino-6-(5'-phosphoribosylamino)uracil + Ammonia (R03459, EC 3.5.4.26). Catalysed by diaminohydroxyphosphoribosylaminopyrimidine deaminase / 5-amino-6-(5-phosphoribosylamino)uracil reductase: LA20249_02090.
(3) 5-Amino-6-(5'-phosphoribosylamino)uracil => 5-Amino-6-(5'-phospho-D-ribitylamino)uracil. 5-Amino-6-(5'-phospho-D-ribitylamino)uracil + NADP+ <=> 5-Amino-6-(5'-phosphoribosylamino)uracil + NADPH + H+ (R03458, EC 1.1.1.193). Catalysed by diaminohydroxyphosphoribosylaminopyrimidine deaminase / 5-amino-6-(5-phosphoribosylamino)uracil reductase: LA20249_02090.
(4) 5-Amino-6-(5'-phospho-D-ribitylamino)uracil => 5-Amino-6-(1-D-ribitylamino)uracil. 5-Amino-6-(5'-phospho-D-ribitylamino)uracil + H2O <=> 5-Amino-6-(1-D-ribitylamino)uracil + Orthophosphate (R07280, EC 3.1.3.104). Catalysed by FMN hydrolase / 5-amino-6-(5-phospho-D-ribitylamino)uracil phosphatase: LA20249_00720, LA20249_00960, LA20249_08940.
(5) New starting compound: D-Ribulose 5-phosphate => L-3,4-Dihydroxybutan-2-one 4-phosphate. D-Ribulose 5-phosphate <=> L-3,4-Dihydroxybutan-2-one 4-phosphate + Formate (R07281, EC 4.1.99.12). Catalysed by 3,4-dihydroxy 2-butanone 4-phosphate synthase / GTP cyclohydrolase II: LA20249_02100.
(6) 5-Amino-6-(1-D-ribitylamino)uracil + L-3,4-Dihydroxybutan-2-one 4-phosphate => 6,7-Dimethyl-8-(D-ribityl)lumazine. 5-Amino-6-(1-D-ribitylamino)uracil + L-3,4-Dihydroxybutan-2-one 4-phosphate <=> 6,7-Dimethyl-8-(D-ribityl)lumazine + 2 H2O + Orthophosphate (R04457, EC 2.5.1.78). Catalysed by 6,7-dimethyl-8-ribityllumazine synthase: LA20249_02105.
(7) 6,7-Dimethyl-8-(D-ribityl)lumazine => Riboflavin. 2 6,7-Dimethyl-8-(D-ribityl)lumazine <=> Riboflavin + 5-Amino-6-(1-D-ribitylamino)uracil (R00066, EC 2.5.1.9). Catalysed by riboflavin synthase: LA20249_02095.
(8) Riboflavin => FMN. ATP + Riboflavin <=> ADP + FMN (R00549, EC 2.7.1.26). Catalysed by riboflavin kinase / FMN adenylyltransferase: LA20249_03770.
(9) FMN => FAD. ATP + FMN <=> Diphosphate + FAD (R00161, EC 2.7.7.2). Catalysed by riboflavin kinase / FMN adenylyltransferase: LA20249_03770.

[Coenzyme A biosynthesis, pantothenate => CoA (module M00120, complete in this genome)]
(1) Pantothenate => D-4'-Phosphopantothenate. ATP + Pantothenate <=> ADP + D-4'-Phosphopantothenate (R03018, EC 2.7.1.33). Catalysed by type I pantothenate kinase: LA20249_08885.
(2) D-4'-Phosphopantothenate => (R)-4'-Phosphopantothenoyl-L-cysteine. CTP + D-4'-Phosphopantothenate + L-Cysteine <=> CMP + Diphosphate + (R)-4'-Phosphopantothenoyl-L-cysteine (R04231, EC 6.3.2.5). Catalysed by phosphopantothenoylcysteine decarboxylase / phosphopantothenate---cysteine ligase: LA20249_00790.
(3) (R)-4'-Phosphopantothenoyl-L-cysteine => Pantetheine 4'-phosphate. (R)-4'-Phosphopantothenoyl-L-cysteine <=> Pantetheine 4'-phosphate + CO2 (R03269, EC 4.1.1.36). Catalysed by phosphopantothenoylcysteine decarboxylase / phosphopantothenate---cysteine ligase: LA20249_00790.
(4) Pantetheine 4'-phosphate => Dephospho-CoA. ATP + Pantetheine 4'-phosphate <=> Diphosphate + Dephospho-CoA (R03035, EC 2.7.7.3). Catalysed by pantetheine-phosphate adenylyltransferase: LA20249_01825.
(5) Dephospho-CoA => CoA. ATP + Dephospho-CoA <=> ADP + CoA (R00130, EC 2.7.1.24). Catalysed by dephospho-CoA kinase: LA20249_04385.

[C1-unit interconversion, prokaryotes (module M00140, complete in this genome)]
(1) Tetrahydrofolate => 5,10-Methylenetetrahydrofolate. 5,10-Methylenetetrahydrofolate + Glycine + H2O <=> Tetrahydrofolate + L-Serine (R00945, EC 2.1.2.1). Catalysed by glycine hydroxymethyltransferase: glyA (LA20249_01315).
(2) 5,10-Methylenetetrahydrofolate <=> 5,10-Methenyltetrahydrofolate. 5,10-Methylenetetrahydrofolate + NADP+ <=> 5,10-Methenyltetrahydrofolate + NADPH (R01220, EC 1.5.1.5). Catalysed by methylenetetrahydrofolate dehydrogenase (NADP+) / methenyltetrahydrofolate cyclohydrolase: LA20249_04110.
(3) 5,10-Methenyltetrahydrofolate <=> 10-Formyltetrahydrofolate. 5,10-Methenyltetrahydrofolate + H2O <=> 10-Formyltetrahydrofolate + H+ (R01655, EC 3.5.4.9). Catalysed by methylenetetrahydrofolate dehydrogenase (NADP+) / methenyltetrahydrofolate cyclohydrolase: LA20249_04110.
(4) 10-Formyltetrahydrofolate => Tetrahydrofolate. Tetrahydrofolate + Formate + ATP <=> ADP + Orthophosphate + 10-Formyltetrahydrofolate (R00943, EC 6.3.4.3). Catalysed by formate--tetrahydrofolate ligase: LA20249_02875.

[De novo pyrimidine biosynthesis, glutamine (+ PRPP) => UMP (module M00051, partly present)]
(1) L-Glutamine => Carbamoyl phosphate. 2 ATP + L-Glutamine + HCO3- + H2O <=> 2 ADP + Orthophosphate + L-Glutamate + Carbamoyl phosphate (R00575, EC 6.3.5.5). Catalysed by carbamoyl-phosphate synthase large subunit: LA20249_02850, LA20249_09350; carbamoyl-phosphate synthase small subunit: LA20249_02855, LA20249_09345.
(2) Carbamoyl phosphate => N-Carbamoyl-L-aspartate. Carbamoyl phosphate + L-Aspartate <=> Orthophosphate + N-Carbamoyl-L-aspartate (R01397, EC 2.1.3.2). Catalysed by aspartate carbamoyltransferase catalytic subunit: LA20249_01900.
(3) N-Carbamoyl-L-aspartate => (S)-Dihydroorotate. (S)-Dihydroorotate + H2O <=> N-Carbamoyl-L-aspartate (R01993, EC 3.5.2.3). Catalysed by dihydroorotase: LA20249_01905, LA20249_07725.
(4) (S)-Dihydroorotate => Orotate. (S)-Dihydroorotate + Quinone <=> Orotate + Hydroquinone (R01868, EC 1.3.5.2). Catalysed by dihydroorotate dehydrogenase: LA20249_01920.
(5) Orotate + 5-Phospho-alpha-D-ribose 1-diphosphate => Orotidine 5'-phosphate. Orotidine 5'-phosphate + Diphosphate <=> Orotate + 5-Phospho-alpha-D-ribose 1-diphosphate (R01870, EC 2.4.2.10). Catalysed by orotate phosphoribosyltransferase: LA20249_01915.
(6) Orotidine 5'-phosphate => UMP. Orotidine 5'-phosphate <=> UMP + CO2 (R00965, EC 4.1.1.23). Catalysed by orotidine-5'-phosphate decarboxylase: LA20249_01910.

[Adenine ribonucleotide biosynthesis, IMP => ADP,ATP (module M00049, partly present)]
(1) IMP => N6-(1,2-Dicarboxyethyl)-AMP. GTP + IMP + L-Aspartate <=> GDP + Orthophosphate + N6-(1,2-Dicarboxyethyl)-AMP (R01135, EC 6.3.4.4). Catalysed by adenylosuccinate synthase: LA20249_08365.
(2) N6-(1,2-Dicarboxyethyl)-AMP => AMP. N6-(1,2-Dicarboxyethyl)-AMP <=> Fumarate + AMP (R01083, EC 4.3.2.2). Catalysed by adenylosuccinate lyase: LA20249_05870.
(3) AMP => ADP. ATP + AMP <=> 2 ADP (R00127, EC 2.7.4.3). Catalysed by adenylate kinase: LA20249_10610.
(4) ADP => ATP. Reaction R00331. No gene is listed for this step.

[Pyrimidine ribonucleotide biosynthesis, UMP => UDP/UTP,CDP/CTP (module M00052, partly present)]
(1) UMP <=> UDP. ATP + UMP <=> ADP + UDP (R00158, EC 2.7.4.22). Catalysed by uridylate kinase: LA20249_03840.
(2) UDP <=> UTP. Reaction R00156. No gene is listed for this step.
(3) UTP => CTP. ATP + UTP + Ammonia <=> ADP + Orthophosphate + CTP (R00571, EC 6.3.4.2). Catalysed by CTP synthase: LA20249_06275. Alternatively: ATP + UTP + L-Glutamine + H2O <=> ADP + Orthophosphate + CTP + L-Glutamate (R00573, EC 6.3.4.2). Catalysed by CTP synthase: LA20249_06275.
(4) CTP <=> CDP. Reaction R00570. No gene is listed for this step.

[Further reactions]
- 2-Succinylbenzoate => 2-Succinylbenzoyl-CoA. ATP + 2-Succinylbenzoate + CoA <=> AMP + Diphosphate + 2-Succinylbenzoyl-CoA (R04030, EC 6.2.1.26). Catalysed by o-succinylbenzoate---CoA ligase: LA20249_10010.
- 1,4-Dihydroxy-2-naphthoyl-CoA => 1,4-Dihydroxy-2-naphthoate. 1,4-Dihydroxy-2-naphthoyl-CoA + H2O <=> 1,4-Dihydroxy-2-naphthoate + CoA (R07262, EC 3.1.2.28). Catalysed by 1,4-dihydroxy-2-naphthoyl-CoA hydrolase: LA20249_10015.
- L-Glutamate => L-Glutamyl-tRNA(Glu). tRNA(Glu) + L-Glutamate + ATP <=> L-Glutamyl-tRNA(Glu) + Diphosphate + AMP (R05578, EC 6.1.1.24). Catalysed by nondiscriminating glutamyl-tRNA synthetase: LA20249_10980.
- 3-Ketoglutaryl-[acp] methyl ester => 3-Hydroxyglutaryl-[acp] methyl ester. 3-Ketoglutaryl-[acp] methyl ester + NADPH + H+ <=> 3-Hydroxyglutaryl-[acp] methyl ester + NADP+ (R10116, EC 1.1.1.100). Catalysed by 3-oxoacyl-[acyl-carrier protein] reductase: LA20249_05130.
- 3-Ketopimeloyl-[acp] methyl ester => 3-Hydroxypimeloyl-[acp] methyl ester. 3-Ketopimeloyl-[acp] methyl ester + NADPH + H+ <=> 3-Hydroxypimeloyl-[acp] methyl ester + NADP+ (R10120, EC 1.1.1.100). Catalysed by 3-oxoacyl-[acyl-carrier protein] reductase: LA20249_05130.
- Adenylyl-[sulfur-carrier protein] => Thiocarboxy-[sulfur-carrier protein]. [Enzyme]-S-sulfanylcysteine + Adenylyl-[sulfur-carrier protein] + Reduced acceptor <=> AMP + Thiocarboxy-[sulfur-carrier protein] + [Enzyme]-cysteine + Acceptor (R07461, EC 2.8.1.4). Catalysed by tRNA uracil 4-sulfurtransferase: LA20249_01565.
- 4-Amino-2-methyl-5-(phosphooxymethyl)pyrimidine => 4-Amino-5-hydroxymethyl-2-methylpyrimidine diphosphate. ATP + 4-Amino-2-methyl-5-(phosphooxymethyl)pyrimidine <=> ADP + 4-Amino-5-hydroxymethyl-2-methylpyrimidine diphosphate (R04509, EC 2.7.4.7). Catalysed by hydroxymethylpyrimidine/phosphomethylpyrimidine kinase: LA20249_08105.
- 1,4-Dihydroxy-2-naphthoate + all-trans-Polyprenyl diphosphate => Demethylmenaquinol. all-trans-Polyprenyl diphosphate + 1,4-Dihydroxy-2-naphthoate <=> Demethylmenaquinol + Diphosphate + CO2 (R10757, EC 2.5.1.74). Catalysed by 1,4-dihydroxy-2-naphthoate polyprenyltransferase: LA20249_04505, LA20249_08145, LA20249_09380.
- Demethylmenaquinol => Menaquinol. Demethylmenaquinol + S-Adenosyl-L-methionine <=> Menaquinol + S-Adenosyl-L-homocysteine (R09736, EC 2.1.1.163). Catalysed by demethylmenaquinone methyltransferase / 2-methoxy-6-polyprenyl-1,4-benzoquinol methylase: LA20249_07285.
- 2-Methoxy-6-all-trans-polyprenyl-1,4-benzoquinol => 5-Methoxy-2-methyl-3-(all-trans-polyprenyl)benzene-1,4-diol. S-Adenosyl-L-methionine + 2-Methoxy-6-all-trans-polyprenyl-1,4-benzoquinol <=> S-Adenosyl-L-homocysteine + 5-Methoxy-2-methyl-3-(all-trans-polyprenyl)benzene-1,4-diol (R09737, EC 2.1.1.201). Catalysed by demethylmenaquinone methyltransferase / 2-methoxy-6-polyprenyl-1,4-benzoquinol methylase: LA20249_07285.
- Cob(II)yrinate a,c diamide => Adenosyl cobyrinate a,c diamide. 2 ATP + 2 Cob(II)yrinate a,c diamide + [Reduced NADPH---hemoprotein reductase] <=> 2 Triphosphate + 2 Adenosyl cobyrinate a,c diamide + [Oxidized NADPH---hemoprotein reductase] (R12184, EC 2.5.1.17). Catalysed by cob(I)alamin adenosyltransferase: LA20249_00950.
- 2,5-Diamino-6-(5-phospho-D-ribosylamino)pyrimidin-4(3H)-one => 2,5-Diamino-6-(5-phospho-D-ribitylamino)pyrimidin-4(3H)-one. 2,5-Diamino-6-(5-phospho-D-ribosylamino)pyrimidin-4(3H)-one + NADH + H+ <=> 2,5-Diamino-6-(5-phospho-D-ribitylamino)pyrimidin-4(3H)-one + NAD+ (R09375, EC 1.1.1.302). Catalysed by 2,5-diamino-6-(ribosylamino)-4(3H)-pyrimidinone 5'-phosphate reductase: LA20249_09045.
- 2,5-Diamino-6-(5-phospho-D-ribosylamino)pyrimidin-4(3H)-one => 2,5-Diamino-6-(5-phospho-D-ribitylamino)pyrimidin-4(3H)-one. 2,5-Diamino-6-(5-phospho-D-ribosylamino)pyrimidin-4(3H)-one + NADPH + H+ <=> 2,5-Diamino-6-(5-phospho-D-ribitylamino)pyrimidin-4(3H)-one + NADP+ (R09376, EC 1.1.1.302). Catalysed by 2,5-diamino-6-(ribosylamino)-4(3H)-pyrimidinone 5'-phosphate reductase: LA20249_09045.
- Nicotinate D-ribonucleotide => Deamino-NAD+. ATP + Nicotinate D-ribonucleotide <=> Diphosphate + Deamino-NAD+ (R03005, EC 2.7.7.18). Catalysed by nicotinate-nucleotide adenylyltransferase: nadD (LA20249_04315).
- Deamino-NAD+ => NAD+. ATP + Deamino-NAD+ + Ammonia <=> AMP + Diphosphate + NAD+ (R00189, EC 6.3.1.5). Catalysed by NAD+ synthase: LA20249_05960.
- D-Fructose 6-phosphate => D-Mannose 6-phosphate. D-Mannose 6-phosphate <=> D-Fructose 6-phosphate (R00772, EC 5.3.1.8). Catalysed by mannose-6-phosphate isomerase: LA20249_11150.
- Dihydropteroate => Dihydrofolate. ATP + Dihydropteroate + L-Glutamate <=> ADP + Orthophosphate + Dihydrofolate (R02237, EC 6.3.2.12, 6.3.2.17). Catalysed by dihydrofolate synthase / folylpolyglutamate synthase: LA20249_01575.
- Dihydrofolate <=> Tetrahydrofolate. Tetrahydrofolate + NAD+ <=> Dihydrofolate + NADH + H+ (R00936, EC 1.5.1.3). Catalysed by dihydrofolate reductase: LA20249_02445.
- Dihydrofolate <=> Tetrahydrofolate. Tetrahydrofolate + NADP+ <=> Dihydrofolate + NADPH + H+ (R00939, EC 1.5.1.3). Catalysed by dihydrofolate reductase: LA20249_02445.
- D-Glucose 1-phosphate => UDP-glucose. UTP + D-Glucose 1-phosphate <=> Diphosphate + UDP-glucose (R00289, EC 2.7.7.9). Catalysed by UTP--glucose-1-phosphate uridylyltransferase: LA20249_05680.
- Thiamine => Thiamin diphosphate. ATP + Thiamine <=> AMP + Thiamin diphosphate (R00619, EC 2.7.6.2). Catalysed by thiamine pyrophosphokinase: LA20249_04030.
- L-Valine <=> 3-Methyl-2-oxobutanoic acid. L-Valine + 2-Oxoglutarate <=> 3-Methyl-2-oxobutanoic acid + L-Glutamate (R01214, EC 2.6.1.42). Catalysed by branched-chain amino acid aminotransferase: LA20249_05645.
- Dihydrolipoylprotein => Enzyme N6-(dihydrolipoyl)lysine. Dihydrolipoylprotein + Lipoyl-carrier protein E2 <=> Glycine cleavage system H + Enzyme N6-(dihydrolipoyl)lysine (R12432, EC 2.3.1.204). Catalysed by lipoyl-[GcvH]:protein N-lipoyltransferase: LA20249_06290.
- Phylloquinone => Phylloquinol. Phylloquinone + NADH + H+ <=> Phylloquinol + NAD+ (R03816, EC 1.6.5.2). Catalysed by NAD(P)H dehydrogenase (quinone): LA20249_02765, LA20249_08370.
- 7,8-Dihydroneopterin 3'-triphosphate => 6-Pyruvoyltetrahydropterin. 7,8-Dihydroneopterin 3'-triphosphate <=> 6-Pyruvoyltetrahydropterin + Triphosphate (R04286, EC 4.2.3.12). Catalysed by 6-pyruvoyltetrahydropterin/6-carboxytetrahydropterin synthase: LA20249_10155.
- Menaquinone => Menaquinol. Menaquinone + H+ + NADH <=> Menaquinol + NAD+ (R02964, EC 1.6.5.2). Catalysed by NAD(P)H dehydrogenase (quinone): LA20249_02765, LA20249_08370.
- NAD+ => NADP+. ATP + NAD+ <=> ADP + NADP+ (R00104, EC 2.7.1.23). Catalysed by NAD+ kinase: LA20249_05190.
- Dihydrofolate <=> Folate. Dihydrofolate + NAD+ <=> Folate + NADH + H+ (R02235, EC 1.5.1.3). Catalysed by dihydrofolate reductase: LA20249_02445.
- Folate => Tetrahydrofolate. Tetrahydrofolate + 2 NAD+ <=> Folate + 2 NADH + 2 H+ (R00937, EC 1.5.1.3). Catalysed by dihydrofolate reductase: LA20249_02445.
- Tetrahydrofolate <=> THF-L-glutamate. ATP + Tetrahydrofolate + L-Glutamate <=> ADP + Orthophosphate + THF-L-glutamate (R00942, EC 6.3.2.17). Catalysed by dihydrofolate synthase / folylpolyglutamate synthase: LA20249_01575.
- Folate => Tetrahydrofolate. Tetrahydrofolate + 2 NADP+ <=> Folate + 2 NADPH + 2 H+ (R00940, EC 1.5.1.3). Catalysed by dihydrofolate reductase: LA20249_02445.
- Dihydrofolate <=> Folate. Dihydrofolate + NADP+ <=> Folate + NADPH + H+ (R02236, EC 1.5.1.3). Catalysed by dihydrofolate reductase: LA20249_02445.
- 4-Amino-5-hydroxymethyl-2-methylpyrimidine => 4-Amino-2-methyl-5-(phosphooxymethyl)pyrimidine. ATP + 4-Amino-5-hydroxymethyl-2-methylpyrimidine <=> ADP + 4-Amino-2-methyl-5-(phosphooxymethyl)pyrimidine (R03471, EC 2.7.1.49). Catalysed by hydroxymethylpyrimidine/phosphomethylpyrimidine kinase: LA20249_08105.
- Enzyme N6-(dihydrolipoyl)lysine <=> Enzyme N6-(lipoyl)lysine. Enzyme N6-(dihydrolipoyl)lysine + NAD+ <=> Enzyme N6-(lipoyl)lysine + NADH + H+ (R07618, EC 1.8.1.4). Catalysed by dihydrolipoyl dehydrogenase: LA20249_01790.
- L-Methionine => S-Adenosyl-L-methionine. Orthophosphate + Diphosphate + S-Adenosyl-L-methionine <=> ATP + L-Methionine + H2O (R00177, EC 2.5.1.6). Catalysed by S-adenosylmethionine synthetase: LA20249_04650.
- Nicotinate => Nicotinate D-ribonucleotide. Nicotinate D-ribonucleotide + Diphosphate + ADP + Orthophosphate <=> Nicotinate + 5-Phospho-alpha-D-ribose 1-diphosphate + ATP + H2O + H+ (R01724, EC 6.3.4.21). Catalysed by nicotinate phosphoribosyltransferase: LA20249_05965.
- Cob(I)alamin => Cobamide coenzyme. ATP + Cob(I)alamin <=> Triphosphate + Cobamide coenzyme (R01492, EC 2.5.1.17). Catalysed by cob(I)alamin adenosyltransferase: LA20249_00950.
- L-Cysteine => [Enzyme]-S-sulfanylcysteine. [Enzyme]-cysteine + L-Cysteine <=> [Enzyme]-S-sulfanylcysteine + L-Alanine (R07460, EC 2.8.1.7). Catalysed by cysteine desulfurase: LA20249_01560, LA20249_01720.
- Octanoic acid => [Lipoyl-carrier protein E2]-N6-octanoyl-L-lysine. ATP + Octanoic acid + Lipoyl-carrier protein E2 <=> [Lipoyl-carrier protein E2]-N6-octanoyl-L-lysine + AMP + Diphosphate (R12429, EC 6.3.1.20). Catalysed by lipoate---protein ligase: LA20249_02890.
- 7,8-Dihydrobiopterin => Tetrahydrobiopterin. Tetrahydrobiopterin + NADP+ <=> 7,8-Dihydrobiopterin + NADPH + H+ (R11765, EC 1.5.1.3). Catalysed by dihydrofolate reductase: LA20249_02445.
- THF-polyglutamate <=> THF-polyglutamate. ATP + THF-polyglutamate(n) + L-Glutamate <=> ADP + Orthophosphate + THF-polyglutamate(n+1) (R04241, EC 6.3.2.17). Catalysed by dihydrofolate synthase / folylpolyglutamate synthase: LA20249_01575.

[Modules complete in this genome]
- Riboflavin biosynthesis, plants and bacteria, GTP => riboflavin/FMN/FAD (M00125)
- C1-unit interconversion, prokaryotes (M00140)
- Coenzyme A biosynthesis, pantothenate => CoA (M00120)
